One subsystem of AGORA2 Bacillus cereus Rock4 2, a genome-scale metabolic model of Bacillus cereus Rock4 2, version 2.01: 7 reactions and 23 genes.

- 2-Dehydro-3-deoxy-D-galactonate 6-phosphate <=> Glyceraldehyde 3-phosphate + Pyruvate in the cytosol. 2-dehydro-3-deoxy-6-phosphogalactonate aldolase (EC 4.1.2.21), encoded by WP_000358062.1 or BCERE0023_RS00405 or WP_000532264.1. MetaNetX MNXR55208.
- D-galactopyranose 1-phosphate + H+ + UTP <=> Diphosphate + UDP-D-galactose(2-) in the cytosol. Galactose-1-Phosphate Uridylyltransferase (EC 2.7.7.10, 2.7.7.64), encoded by BCERE0023_RS01230. Rhea 14212; KEGG R00502; MetaNetX MNXR100014.
- UDPglucose <=> UDP-D-galactose(2-) in the cytosol. UDPglucose 4-Epimerase (EC 5.1.3.2), encoded by BCERE0023_RS25750 or BCERE0023_RS16220 or WP_000723129.1 or BCERE0023_RS25710 or WP_000996540.1 or WP_002102826.1 or BCERE0023_RS28845 or WP_001230827.1 or BCERE0023_RS01655 or BCERE0023_RS26655. KEGG R00291; MetaNetX MNXR105057.
- D-Glucose 1-phosphate + H+ + UTP <=> Diphosphate + UDPglucose in the cytosol. UTP-Glucose-1-Phosphate Uridylyltransferase (EC 2.7.7.9), encoded by BCERE0023_RS25770 or WP_000591179.1 or WP_000757806.1 or WP_033668372.1 or BCERE0023_RS24150 or BCERE0023_RS28855. MetaNetX MNXR69105.
- 3-Ketolactose + H2O <=> 3-Keto-beta-D-galactose + beta D-glucose in the cytosol. 3-Ketolactose galactohydrolase, encoded by BCERE0023_RS27245 or BCERE0023_RS01650.
- H2O + Lactose => D-Galactose + D-glucose in the cytosol. b-galactosidase (EC 3.2.1.23), encoded by (BCERE0023_RS27245 or BCERE0023_RS01650) or (BCERE0023_RS01650 or BCERE0023_RS27245). MetaNetX MNXR93705.
- 1,4-Lactone + H2O <=> 4-Hydroxyacid + H+ in the cytosol. 1,4-Lactone hydroxyacylhydrolase, encoded by WP_001254073.1.

Genes: WP_000358062.1, BCERE0023_RS00405, WP_000532264.1, BCERE0023_RS01230, BCERE0023_RS25770, WP_000591179.1, WP_000757806.1, WP_033668372.1, BCERE0023_RS24150, BCERE0023_RS28855, BCERE0023_RS27245, BCERE0023_RS01650, WP_001254073.1, BCERE0023_RS25750, BCERE0023_RS16220, WP_000723129.1, BCERE0023_RS25710, WP_000996540.1, WP_002102826.1, BCERE0023_RS28845, WP_001230827.1, BCERE0023_RS01655, BCERE0023_RS26655

Subsystem: Galactose metabolism